AGORA2 Bradyrhizobium yuanmingense CCBAU 05623: Starch and sucrose metabolism
Organism: Bradyrhizobium yuanmingense CCBAU 05623
14 reactions and 11 genes.

1. 1,4-beta-D-Glucan glucohydrolase, EC 3.2.1.21
   cellobiose + H2O → 2 D-glucose  (cytosol)
   Genes: IC58_RS23910

2. beta-glucosidase (methyl-alpha-D-glucoside), EC 3.2.1.21
   H2O + alpha-Methyl-D-glucoside ⇌ D-glucose + methanol  (cytosol)
   Genes: IC58_RS23910

3. beta-glucosidase, EC 3.2.1.21
   H2O + beta-Methylglucoside ⇌ D-glucose + methanol  (cytosol)
   Genes: IC58_RS23910

4. glycogen synthase (ADPGlc), EC 2.4.1.21
   ADP alpha-D-glucoside(2-) → ADP + Glycogen + H+  (cytosol)
   Genes: IC58_RS11070 or IC58_RS10140

5. glycogen phosphorylase
   Glycogen + phosphate → D-Glucose 1-phosphate  (cytosol)
   Genes: IC58_RS22875

6. Amylomaltase (maltotriose), EC 2.4.1.25
   Maltose + maltotriose → D-glucose + Maltotetraose  (cytosol)
   Genes: IC58_RS24490

7. Amylomaltase (maltotetraose), EC 2.4.1.25
   Maltose + Maltotetraose → D-glucose + maltopentaose  (cytosol)
   Genes: IC58_RS24490

8. Amylomaltase (maltopentaose), EC 2.4.1.25
   Maltose + maltopentaose → D-glucose + Maltohexaose  (cytosol)
   Genes: IC58_RS24490

9. Amylomaltase (maltohexaose), EC 2.4.1.25
   Maltose + Maltohexaose → D-glucose + maltoheptaose  (cytosol)
   Genes: IC58_RS24490

10. Alpha-Glucosidase, EC 3.2.1.20
   H2O + Maltose → 2 D-glucose  (cytosol)
   Genes: IC58_RS36700

11. maltose trehalose isomerase, EC 5.4.99.16
   Trehalose ⇌ Maltose  (cytosol)
   Genes: IC58_RS24500

12. trehalose-6-phosphate hydrolase, EC 3.2.1.93
   H2O + alpha,alpha-Trehalose 6-phosphate → D-Glucose 6-phosphate + D-glucose  (cytosol)
   Genes: IC58_RS13140

13. alpha,alpha-trehalose-phosphate synthase (UDP-forming), EC 2.4.1.15
   D-Glucose 6-phosphate + UDPglucose → H+ + alpha,alpha-Trehalose 6-phosphate + UDP  (cytosol)
   Genes: IC58_RS41120 or IC58_RS25620

14. trehalose-phosphatase, EC 3.1.3.12
   H2O + alpha,alpha-Trehalose 6-phosphate → phosphate + Trehalose  (cytosol)
   Genes: IC58_RS25625

Genes: IC58_RS24490, IC58_RS23910, IC58_RS22875, IC58_RS11070, IC58_RS10140, IC58_RS36700, IC58_RS24500, IC58_RS13140, IC58_RS25625, IC58_RS41120, IC58_RS25620